S. cerevisiae genome-scale model (bheavner/yeast_models): Glutathione metabolism
Organism: Saccharomyces cerevisiae
7 reactions.

- ATP + L-cysteine + L-glutamate → ADP + gamma-L-glutamyl-L-cysteine + phosphate in the cytoplasm. Glutamate--cysteine ligase (EC 6.3.2.2), no gene assigned.
- ATP + gamma-L-glutamyl-L-cysteine + glycine → ADP + glutathione + phosphate in the cytoplasm. Glutathione synthetase (EC 6.3.2.3), no gene assigned.
- glutathione + L-alanine → L-cysteinylglycine + R-S-alanylglycine in the cytoplasm. Gamma-glutamyltransferase (EC 2.3.2.2), no gene assigned.
- 2 glutathione + hydrogen peroxide ⇌ oxidized glutathione in the cytoplasm. Glutathione peroxidase 1 (EC 1.11.1.9), no gene assigned.
- NADPH + oxidized glutathione → glutathione + NADP(+) in the cytoplasm. Glutathione reductase (EC 1.8.1.7), no gene assigned.
- 2 glutathione + hydrogen peroxide ⇌ oxidized glutathione in the cytoplasm. Glutathione peroxidase 2 (EC 1.11.1.9), no gene assigned.
- 2 glutathione + hydrogen peroxide ⇌ oxidized glutathione in the cytoplasm. Peroxiredoxin HYR1 (EC 1.11.1.15), no gene assigned.